AGORA2 Escherichia coli EC1864: Glycerophospholipid metabolism (part 1 of 2)
Organism: Escherichia coli EC1864
205 reactions and 78 genes.

1. 2-Acyl-1-(1-alkenyl)-sn-glycero-3-phosphate hydrolase (AAGPH)
   2-Acyl-1-(1-Alkenyl)-Sn-Glycero-3-Phosphate + H2O <=> 1-Alkenyl-2-acylglycerol + 2 H+ + phosphate  (cytosol)
   Genes: WP_001302045.1

2. CDPcholine:1-alkenyl-2-acylglycerol cholinephosphotransferase (AAGCPT)
   1-Alkenyl-2-acylglycerol + CDPcholine <=> Choline plasmalogen + CMP + H+  (cytosol)
   Genes: WP_001295633.1

3. Acetyl-CoA:1-alkyl-sn-glycero-3-phosphate 2-O-acetyltransferase (AGPAT)
   1-alkyl-sn-glycerol 3-phosphate(1-) + Acetyl-CoA + H+ <=> 2-Acetyl-1-alkyl-sn-glycero-3-phosphate + CoA  (cytosol)
   Genes: WP_000989419.1 or ECEC1864_RS13800

4. 14-methyl-hexa-decanoyl-ACP[acyl-carrier-protein] transferase (AIHPDCOATA), EC 2.3.1.180
   14-methyl-hexa-decanoyl-ACP + CoA <=> acyl carrier protein + fa12coa,Anteiso-C17:0 CoA Anteisoheptadecanoyl-CoA  (cytosol)
   Genes: WP_000191361.1 or ECEC1864_RS17790 or ECEC1864_RS29880 or ECEC1864_RS18465
   MetaNetX MNXR53361

5. 2-methylbutanoyl-CoA[acyl-carrier-protein] transferase (2MBCOATA), EC 2.3.1.180
   2-methylbutanoyl-CoA(4-) + acyl carrier protein <=> 2-methylbutanoyl-ACP,2-methylbutyryl-ACP + CoA  (cytosol)
   Genes: ECEC1864_RS17790 or ECEC1864_RS29880 or WP_000191361.1 or ECEC1864_RS18465
   MetaNetX MNXR53357

6. 12-methyl-tetra-decanoyl-ACP[acyl-carrier-protein] transferase (AIPDCOATA), EC 2.3.1.180
   12-methyl-tetra-decanoyl-ACP + CoA <=> acyl carrier protein + fa4coa,Anteiso-C15:0 CoA Anteisopentadecanoyl-CoA  (cytosol)
   Genes: ECEC1864_RS17790 or ECEC1864_RS29880 or WP_000191361.1 or ECEC1864_RS18465
   MetaNetX MNXR53360

7. 2-methylpropionyl-CoA[acyl-carrier-protein] transferase (IBCOATA), EC 2.3.1.180
   acyl carrier protein + isobutyryl-CoA(4-) <=> 2-methylpropionyl-ACP,isobutyryl-ACP + CoA  (cytosol)
   Genes: ECEC1864_RS17790 or ECEC1864_RS29880 or WP_000191361.1 or ECEC1864_RS18465
   MetaNetX MNXR53359

8. 14-methyl-pentadecanoyl-ACP[acyl-carrier-protein] transferase (IHDCOATA), EC 2.3.1.180
   14-methyl-pentadecanoyl-ACP + CoA <=> acyl carrier protein + fa6coa,Iso-C16:0 CoA Isohexadecanoyl-CoA  (cytosol)
   Genes: WP_000191361.1 or ECEC1864_RS17790 or ECEC1864_RS29880 or ECEC1864_RS18465
   MetaNetX MNXR53365

9. 15-methyl-hexa-decanoyl-ACP[acyl-carrier-protein] transferase (IHPDCOATA), EC 2.3.1.180
   15-methyl-hexa-decanoyl-ACP + CoA <=> acyl carrier protein + fa11coa, Iso-C17:0 CoA Isoheptadecanoyl-CoA  (cytosol)
   Genes: ECEC1864_RS17790 or ECEC1864_RS29880 or WP_000191361.1 or ECEC1864_RS18465
   MetaNetX MNXR53363

10. 13-methyl-tetra-decanoyl-ACP[acyl-carrier-protein] transferase (IPDCOATA), EC 2.3.1.180
   13-methyl-tetra-decanoyl-ACP + CoA <=> acyl carrier protein + fa3coa,Iso-C15:0 CoA Isopentadecanoyl-CoA  (cytosol)
   Genes: WP_000191361.1 or ECEC1864_RS29880 or ECEC1864_RS17790 or ECEC1864_RS18465
   MetaNetX MNXR53362

11. 12-methyl-tridecanoyl-ACP[acyl-carrier-protein] transferase (ITDCOATA), EC 2.3.1.180
   12-methyl-tridecanoyl-ACP + CoA <=> acyl carrier protein + fa1coa,Iso-C14:0 CoA Isotetradecanoyl-CoA  (cytosol)
   Genes: ECEC1864_RS18465 or WP_000191361.1 or ECEC1864_RS29880 or ECEC1864_RS17790
   MetaNetX MNXR53364

12. 3-methylbutanoyl-CoA[acyl-carrier-protein] transferase (IVCOATA), EC 2.3.1.180
   acyl carrier protein + Isovaleryl-CoA <=> 3-methylbutanoyl-ACP,isovaleryl-ACP + CoA  (cytosol)
   Genes: ECEC1864_RS18465 or ECEC1864_RS17790 or ECEC1864_RS29880 or WP_000191361.1
   MetaNetX MNXR53358

13. hexadecanoyl-ACP[acyl-carrier-protein] transferase (PMTCOATA), EC 2.3.1.180
   CoA + Palmitoyl-ACP (n-C16:0ACP) <=> acyl carrier protein + Palmitoyl-CoA (n-C16:0CoA)  (cytosol)
   Genes: ECEC1864_RS18465 or ECEC1864_RS29880 or ECEC1864_RS17790 or WP_000191361.1
   MetaNetX MNXR78083

14. stearyl-ACP[acyl-carrier-protein] transferase (STCOATA), EC 2.3.1.180
   CoA + Octadecanoyl-ACP (n-C18:0ACP) <=> acyl carrier protein + Stearoyl-CoA (n-C18:0CoA)  (cytosol)
   Genes: ECEC1864_RS18465 or ECEC1864_RS29880 or ECEC1864_RS17790 or WP_000191361.1
   MetaNetX MNXR53368

15. tetradecanoyl-ACP[acyl-carrier-protein] transferase (TDCOATA), EC 2.3.1.180
   CoA + Myristoyl-ACP (n-C14:0ACP) <=> acyl carrier protein + Tetradecanoyl-CoA (n-C14:0CoA)  (cytosol)
   Genes: ECEC1864_RS29880 or ECEC1864_RS17790 or WP_000191361.1 or ECEC1864_RS18465
   MetaNetX MNXR53366

16. myristoyl-1-acylglycerol-3-phosphate O-acyltransferase (ACOAAGPAT140), EC 2.3.1.51
   1-tetradecanoyl-sn-glycerol 3-phosphate + Tetradecanoyl-CoA (n-C14:0CoA) => CoA + 1,2-ditetradecanoyl-sn-glycerol 3-phosphate  (cytosol)
   Genes: ECEC1864_RS06700 or WP_000965712.1
   MetaNetX MNXR94333

17. CDP-diacylglycerol synthetase (n-C14:0) (DASYN140), EC 2.7.7.41
   CTP + H+ + 1,2-ditetradecanoyl-sn-glycerol 3-phosphate => CDP-1,2-ditetradecanoylglycerol + Diphosphate  (cytosol)
   Genes: ECEC1864_RS23395 or WP_000890958.1 or ECEC1864_RS15615 or WP_000922446.1
   MetaNetX MNXR82152

18. CDP-Diacylglycerol pyrophostatase (n-C14:0) (CDAPPA140), EC 3.6.1.26
   CDP-1,2-ditetradecanoylglycerol + H2O => CMP + 2 H+ + 1,2-ditetradecanoyl-sn-glycerol 3-phosphate  (cytosol)
   Genes: ECEC1864_RS02095 or WP_000708998.1
   MetaNetX MNXR81884

19. Phosphatidylglycerol synthase (n-C14:0) (PGSA140), EC 2.7.8.5
   CDP-1,2-ditetradecanoylglycerol + Glycerol 3-phosphate => CMP + H+ + Phosphatidylglycerophosphate (ditetradecanoyl, n-C14:0)  (cytosol)
   Genes: WP_001160187.1 or ECEC1864_RS12820 or ECEC1864_RS15620
   MetaNetX MNXR69693

20. phosphatidylglycerol phosphate phosphatase (n-C14:0) (PGPP140), EC 3.1.3.27
   H2O + Phosphatidylglycerophosphate (ditetradecanoyl, n-C14:0) => Phosphatidylglycerol (ditetradecanoyl, n-C14:0) + phosphate  (cytosol)
   Genes: (ECEC1864_RS22045 or WP_000154043.1) or (ECEC1864_RS16050 or WP_001256538.1)
   MetaNetX MNXR94243

21. myristoyl-cardiolipin synthase (CLPNS140), EC 2.7.8.-
   2 Phosphatidylglycerol (ditetradecanoyl, n-C14:0) <=> cardiolipin (tetratetradecanoyl, n-C14:0) + Glycerol  (cytosol)
   Genes: ECEC1864_RS20090 or ECEC1864_RS16495
   MetaNetX MNXR94338

22. palmitoyl-cardiolipin synthase (CLPNS160), EC 2.7.8.-
   2 Phosphatidylglycerol (dihexadecanoyl, n-C16:0) <=> cardiolipin (tetrahexadecanoyl, n-C16:0) + Glycerol  (cytosol)
   Genes: ECEC1864_RS20090 or ECEC1864_RS16495
   MetaNetX MNXR80553

23. stearoyl-cardiolipin synthase (CLPNS180), EC 2.7.8.-
   2 Phosphatidylglycerol (dioctadecanoyl, n-C18:0) <=> cardiolipin (tetraoctadecanoyl, n-C18:0) + Glycerol  (cytosol)
   Genes: ECEC1864_RS20090 or ECEC1864_RS16495
   MetaNetX MNXR80555

24. anteisopentadecanoyl-cardiolipin synthase (CLPNSAI15), EC 2.7.8.-
   2 Phosphatidylglycerol (12-methyl-tetradecanoyl, anteiso-C15) <=> cardiolipin (12-methyl-tetradecanoyl, anteiso-C15) + Glycerol  (cytosol)
   Genes: ECEC1864_RS20090 or ECEC1864_RS16495
   MetaNetX MNXR80560

25. anteisoheptadecanoyl-cardiolipin synthase (CLPNSAI17), EC 2.7.8.-
   2 Phosphatidylglycerol (14-methyl-hexadecanoyl, anteiso-C17) <=> cardiolipin (14-methyl-hexadecanoyl, anteiso-C17) + Glycerol  (cytosol)
   Genes: ECEC1864_RS20090 or ECEC1864_RS16495
   MetaNetX MNXR80557

26. isotetradecanoyl-cardiolipin synthase (CLPNSI14), EC 2.7.8.-
   2 Phosphatidylglycerol (12-methyltridecanoyl, iso-C14) <=> cardiolipin (12-methyl-tridecanoyl, iso-C14) + Glycerol  (cytosol)
   Genes: ECEC1864_RS16495 or ECEC1864_RS20090
   MetaNetX MNXR80558

27. isopentadecanoyl-cardiolipin synthase (CLPNSI15), EC 2.7.8.-
   2 Phosphatidylglycerol (13-methyltetradecanoyl, iso-C15) <=> cardiolipin (13-methyl-tetradecanoyl, iso-C15) + Glycerol  (cytosol)
   Genes: ECEC1864_RS16495 or ECEC1864_RS20090
   MetaNetX MNXR80559

28. isohexadecanoyl-cardiolipin synthase (CLPNSI16), EC 2.7.8.-
   2 Phosphatidylglycerol (14-methylpentadecanoyl, iso-C16) <=> cardiolipin (14-methyl-pentadecanoyl, iso-C16) + Glycerol  (cytosol)
   Genes: ECEC1864_RS16495 or ECEC1864_RS20090
   MetaNetX MNXR80561

29. isoheptadecanoyl-cardiolipin synthase (CLPNSI17), EC 2.7.8.-
   2 Phosphatidylglycerol (15-methyl-hexadecanoyl, iso-C17) <=> cardiolipin (15-methyl-hexadecanoyl, iso-C17) + Glycerol  (cytosol)
   Genes: ECEC1864_RS20090 or ECEC1864_RS16495
   MetaNetX MNXR80556

30. Glycerol dehydrogenase (GLYCDx), EC 1.1.1.6
   Glycerol + NAD+ => glycerone + H+ + NADH  (cytosol)
   Genes: (WP_000374012.1 or ECEC1864_RS01935 or ECEC1864_RS21210) or (ECEC1864_RS21210 or WP_000374012.1 or ECEC1864_RS01935)
   MetaNetX MNXR69172

31. Glycerol Kinase (GLYK), EC 2.7.1.30
   ATP + Glycerol => ADP + Glycerol 3-phosphate + H+  (cytosol)
   Genes: WP_000136788.1 or ECEC1864_RS02055
   Rhea 21647; KEGG R00847; MetaNetX MNXR100348

32. glycerol-3-phosphate acyltransferase (C12:0) (G3PAT120), EC 2.3.1.15
   Dodecanoyl-ACP (n-C12:0ACP) + Glycerol 3-phosphate => 1-acyl-sn-glycerol 3-phosphate(2-) + acyl carrier protein  (cytosol)
   Genes: (ECEC1864_RS01465 or WP_001272796.1) or (ECEC1864_RS06515 and ECEC1864_RS17800)
   MetaNetX MNXR55513

33. 1-tetradecanoyl-sn-glycerol 3-phosphate O-acyltransferase (n-C12:0) (AGPAT120), EC 2.3.1.51
   1-acyl-sn-glycerol 3-phosphate(2-) + Dodecanoyl-ACP (n-C12:0ACP) => acyl carrier protein + 1,2-didodecanoyl-sn-glycerol 3-phosphate  (cytosol)
   Genes: WP_000965712.1 or ECEC1864_RS06700
   MetaNetX MNXR68311

34. CDP-diacylglycerol synthetase (n-C12:0) (DASYN120), EC 2.7.7.41
   CTP + H+ + 1,2-didodecanoyl-sn-glycerol 3-phosphate => CDP-1,2-didodecanoylglycerol + Diphosphate  (cytosol)
   Genes: WP_000922446.1 or ECEC1864_RS15615 or WP_000890958.1 or ECEC1864_RS23395
   MetaNetX MNXR68647

35. CDP-Diacylglycerol pyrophostatase (n-C12:0) (CDAPPA120), EC 3.6.1.26
   CDP-1,2-didodecanoylglycerol + H2O => CMP + 2 H+ + 1,2-didodecanoyl-sn-glycerol 3-phosphate  (cytosol)
   Genes: WP_000708998.1 or ECEC1864_RS02095
   MetaNetX MNXR68488

36. Phosphatidylglycerol synthase (n-C12:0) (PGSA120), EC 2.7.8.5
   CDP-1,2-didodecanoylglycerol + Glycerol 3-phosphate => CMP + H+ + Phosphatidylglycerophosphate (didodecanoyl, n-C12:0)  (cytosol)
   Genes: ECEC1864_RS12820 or ECEC1864_RS15620 or WP_001160187.1
   MetaNetX MNXR69692

37. phosphatidylglycerol phosphate phosphatase (n-C14:0) (PGPP120), EC 3.1.3.27
   H2O + Phosphatidylglycerophosphate (didodecanoyl, n-C12:0) => Phosphatidylglycerol (didodecanoyl, n-C12:0) + phosphate  (cytosol)
   Genes: (ECEC1864_RS22045 or WP_000154043.1) or (WP_001256538.1 or ECEC1864_RS16050)
   MetaNetX MNXR69680

38. Phosphatidylserine syntase (n-C12:0) (PSSA120), EC 2.7.8.8
   CDP-1,2-didodecanoylglycerol + L-serine => CMP + H+ + phosphatidylserine (didodecanoyl, n-C12:0)  (cytosol)
   Genes: ECEC1864_RS08740
   MetaNetX MNXR69812

39. Phosphatidylserine decarboxylase (n-C12:0) (PSD120), EC 4.1.1.65
   H+ + phosphatidylserine (didodecanoyl, n-C12:0) => CO2 + phosphatidylethanolamine (didodecanoyl, n-C12:0)  (cytosol)
   Genes: ECEC1864_RS00805
   MetaNetX MNXR84034

40. Lysophospholipase L1 (2-acylglycerophosphotidate, n-C12:0) (LPLIPAL1A120), EC 3.1.1.5
   1-acyl-sn-glycerol 3-phosphate(2-) + H2O => laurate + Glycerol 3-phosphate + H+  (cytosol)
   Genes: WP_000487652.1 or ECEC1864_RS02530
   MetaNetX MNXR3269

41. glycerol-3-phosphate acyltransferase (C14:0) (G3PAT140), EC 2.3.1.15
   Glycerol 3-phosphate + Myristoyl-ACP (n-C14:0ACP) => 1-tetradecanoyl-sn-glycerol 3-phosphate + acyl carrier protein  (cytosol)
   Genes: (ECEC1864_RS01465 or WP_001272796.1) or (ECEC1864_RS06515 and ECEC1864_RS17800)
   MetaNetX MNXR69065

42. 1-tetradecanoyl-sn-glycerol 3-phosphate O-acyltransferase (n-C14:0) (AGPAT140), EC 2.3.1.51
   1-tetradecanoyl-sn-glycerol 3-phosphate + Myristoyl-ACP (n-C14:0ACP) => acyl carrier protein + 1,2-ditetradecanoyl-sn-glycerol 3-phosphate  (cytosol)
   Genes: WP_000965712.1 or ECEC1864_RS06700
   MetaNetX MNXR81582

43. Lysophospholipase L1 (2-acylglycerophosphotidate, n-C14:0) (LPLIPAL1A140), EC 3.1.1.5
   1-tetradecanoyl-sn-glycerol 3-phosphate + H2O => Glycerol 3-phosphate + H+ + tetradecanoate (n-C14:0)  (cytosol)
   Genes: ECEC1864_RS02530 or WP_000487652.1
   MetaNetX MNXR3270

44. glycerol-3-phosphate acyltransferase (C14:1) (G3PAT141), EC 2.3.1.15
   Glycerol 3-phosphate + cis-tetradec-7-enoyl-[acyl-carrier protein] (n-C14:1) => 1-tetradec-7-enoyl-sn-glycerol 3-phosphate + acyl carrier protein  (cytosol)
   Genes: (ECEC1864_RS01465 or WP_001272796.1) or (ECEC1864_RS06515 and ECEC1864_RS17800)
   MetaNetX MNXR69066

45. 1-tetradec-7-enoyl-sn-glycerol 3-phosphate O-acyltransferase (n-C14:1) (AGPAT141), EC 2.3.1.51
   1-tetradec-7-enoyl-sn-glycerol 3-phosphate + cis-tetradec-7-enoyl-[acyl-carrier protein] (n-C14:1) => acyl carrier protein + 1,2-ditetradec-7-enoyl-sn-glycerol 3-phosphate  (cytosol)
   Genes: WP_000965712.1 or ECEC1864_RS06700
   MetaNetX MNXR68313

46. CDP-diacylglycerol synthetase (n-C14:1) (DASYN141), EC 2.7.7.41
   CTP + H+ + 1,2-ditetradec-7-enoyl-sn-glycerol 3-phosphate => CDP-1,2-ditetradec-7-enoylglycerol + Diphosphate  (cytosol)
   Genes: ECEC1864_RS15615 or WP_000922446.1 or ECEC1864_RS23395 or WP_000890958.1
   MetaNetX MNXR68649

47. CDP-Diacylglycerol pyrophostatase (n-C14:1) (CDAPPA141), EC 3.6.1.26
   CDP-1,2-ditetradec-7-enoylglycerol + H2O => CMP + 2 H+ + 1,2-ditetradec-7-enoyl-sn-glycerol 3-phosphate  (cytosol)
   Genes: WP_000708998.1 or ECEC1864_RS02095
   MetaNetX MNXR68490

48. Phosphatidylglycerol synthase (n-C14:1) (PGSA141), EC 2.7.8.5
   CDP-1,2-ditetradec-7-enoylglycerol + Glycerol 3-phosphate => CMP + H+ + Phosphatidylglycerophosphate (ditetradec-7-enoyl, n-C14:1)  (cytosol)
   Genes: WP_001160187.1 or ECEC1864_RS15620 or ECEC1864_RS12820
   MetaNetX MNXR69694

49. phosphatidylglycerol phosphate phosphatase (n-C14:1) (PGPP141), EC 3.1.3.27
   H2O + Phosphatidylglycerophosphate (ditetradec-7-enoyl, n-C14:1) => Phosphatidylglycerol (ditetradec-7-enoyl, n-C14:1) + phosphate  (cytosol)
   Genes: (ECEC1864_RS22045 or WP_000154043.1) or (WP_001256538.1 or ECEC1864_RS16050)
   MetaNetX MNXR94244

50. Phosphatidylserine syntase (n-C14:1) (PSSA141), EC 2.7.8.8
   CDP-1,2-ditetradec-7-enoylglycerol + L-serine => CMP + H+ + phosphatidylserine (ditetradec-7-enoyl, n-C14:1)  (cytosol)
   Genes: ECEC1864_RS08740
   MetaNetX MNXR69814

51. Phosphatidylserine decarboxylase (n-C14:1) (PSD141), EC 4.1.1.65
   H+ + phosphatidylserine (ditetradec-7-enoyl, n-C14:1) => CO2 + phosphatidylethanolamine (ditetradec-7-enoyl, n-C14:1)  (cytosol)
   Genes: ECEC1864_RS00805
   MetaNetX MNXR94266

52. Lysophospholipase L1 (2-acylglycerophosphotidate, n-C14:1) (LPLIPAL1A141), EC 3.1.1.5
   1-tetradec-7-enoyl-sn-glycerol 3-phosphate + H2O => Glycerol 3-phosphate + H+ + tetradecenoate (n-C14:1)  (cytosol)
   Genes: ECEC1864_RS02530 or WP_000487652.1
   MetaNetX MNXR69333

53. glycerol-3-phosphate acyltransferase (C16:0) (G3PAT160), EC 2.3.1.15
   Glycerol 3-phosphate + Palmitoyl-ACP (n-C16:0ACP) => 1-hexadecanoyl-sn-glycerol 3-phosphate + acyl carrier protein  (cytosol)
   Genes: (ECEC1864_RS01465 or WP_001272796.1) or (ECEC1864_RS17800 and ECEC1864_RS06515)
   MetaNetX MNXR69067

54. palmitoyl-1-acylglycerol-3-phosphate O-acyltransferase (ACOAAGPAT160), EC 2.3.1.51
   1-hexadecanoyl-sn-glycerol 3-phosphate + Palmitoyl-CoA (n-C16:0CoA) => CoA + 1,2-dihexadecanoyl-sn-glycerol 3-phosphate  (cytosol)
   Genes: ECEC1864_RS06700 or WP_000965712.1
   MetaNetX MNXR94332

55. CDP-diacylglycerol synthetase (n-C16:0) (DASYN160), EC 2.7.7.41
   CTP + H+ + 1,2-dihexadecanoyl-sn-glycerol 3-phosphate => CDP-1,2-dihexadecanoylglycerol + Diphosphate  (cytosol)
   Genes: ECEC1864_RS23395 or WP_000890958.1 or WP_000922446.1 or ECEC1864_RS15615
   MetaNetX MNXR82153

56. CDP-Diacylglycerol pyrophostatase (n-C16:0) (CDAPPA160), EC 3.6.1.26
   CDP-1,2-dihexadecanoylglycerol + H2O => CMP + 2 H+ + 1,2-dihexadecanoyl-sn-glycerol 3-phosphate  (cytosol)
   Genes: ECEC1864_RS02095 or WP_000708998.1
   MetaNetX MNXR81885

57. Phosphatidylglycerol synthase (n-C16:0) (PGSA160), EC 2.7.8.5
   CDP-1,2-dihexadecanoylglycerol + Glycerol 3-phosphate => CMP + H+ + Phosphatidylglycerophosphate (dihexadecanoyl, n-C16:0)  (cytosol)
   Genes: WP_001160187.1 or ECEC1864_RS12820 or ECEC1864_RS15620
   MetaNetX MNXR69695

58. phosphatidylglycerol phosphate phosphatase (n-C16:0) (PGPP160), EC 3.1.3.27
   H2O + Phosphatidylglycerophosphate (dihexadecanoyl, n-C16:0) => Phosphatidylglycerol (dihexadecanoyl, n-C16:0) + phosphate  (cytosol)
   Genes: (WP_000154043.1 or ECEC1864_RS22045) or (WP_001256538.1 or ECEC1864_RS16050)
   MetaNetX MNXR69683

59. Phosphatidylserine syntase (n-C16:0) (PSSA160), EC 2.7.8.8
   CDP-1,2-dihexadecanoylglycerol + L-serine => CMP + H+ + phosphatidylserine (dihexadecanoyl, n-C16:0)  (cytosol)
   Genes: ECEC1864_RS08740
   MetaNetX MNXR69815

60. Phosphatidylserine decarboxylase (n-C16:0) (PSD160), EC 4.1.1.65
   H+ + phosphatidylserine (dihexadecanoyl, n-C16:0) => CO2 + phosphatidylethanolamine (dihexadecanoyl, n-C16:0)  (cytosol)
   Genes: ECEC1864_RS00805
   MetaNetX MNXR69804

61. 1-hexadecanoyl-sn-glycerol 3-phosphate O-acyltransferase (n-C16:0) (AGPAT160), EC 2.3.1.51
   1-hexadecanoyl-sn-glycerol 3-phosphate + Palmitoyl-ACP (n-C16:0ACP) => acyl carrier protein + 1,2-dihexadecanoyl-sn-glycerol 3-phosphate  (cytosol)
   Genes: WP_000965712.1 or ECEC1864_RS06700
   MetaNetX MNXR81583

62. Lysophospholipase L1 (2-acylglycerophosphotidate, n-C16:0) (LPLIPAL1A160), EC 3.1.1.5
   1-hexadecanoyl-sn-glycerol 3-phosphate + H2O => Glycerol 3-phosphate + H+ + Hexadecanoate (n-C16:0)  (cytosol)
   Genes: WP_000487652.1 or ECEC1864_RS02530
   MetaNetX MNXR69334

63. glycerol-3-phosphate acyltransferase (C16:1) (G3PAT161), EC 2.3.1.15
   Glycerol 3-phosphate + cis-hexadec-9-enoyl-[acyl-carrier protein] (n-C16:1) => 1-hexadec-9-enoyl-sn-glycerol 3-phosphate + acyl carrier protein  (cytosol)
   Genes: (ECEC1864_RS01465 or WP_001272796.1) or (ECEC1864_RS17800 and ECEC1864_RS06515)
   MetaNetX MNXR82925

64. 1-hexadec-7-enoyl-sn-glycerol 3-phosphate O-acyltransferase (n-C16:1) (AGPAT161), EC 2.3.1.51
   1-hexadec-9-enoyl-sn-glycerol 3-phosphate + cis-hexadec-9-enoyl-[acyl-carrier protein] (n-C16:1) => acyl carrier protein + 1,2-dihexadec-9-enoyl-sn-glycerol 3-phosphate  (cytosol)
   Genes: ECEC1864_RS06700 or WP_000965712.1
   MetaNetX MNXR81585

65. CDP-diacylglycerol synthetase (n-C16:1) (DASYN161), EC 2.7.7.41
   CTP + H+ + 1,2-dihexadec-9-enoyl-sn-glycerol 3-phosphate => CDP-1,2-dihexadec-9-enoylglycerol + Diphosphate  (cytosol)
   Genes: ECEC1864_RS23395 or WP_000890958.1 or ECEC1864_RS15615 or WP_000922446.1
   MetaNetX MNXR68652

66. CDP-Diacylglycerol pyrophostatase (n-C16:1) (CDAPPA161), EC 3.6.1.26
   CDP-1,2-dihexadec-9-enoylglycerol + H2O => CMP + 2 H+ + 1,2-dihexadec-9-enoyl-sn-glycerol 3-phosphate  (cytosol)
   Genes: ECEC1864_RS02095 or WP_000708998.1
   MetaNetX MNXR68493

67. Phosphatidylglycerol synthase (n-C16:1) (PGSA161), EC 2.7.8.5
   CDP-1,2-dihexadec-9-enoylglycerol + Glycerol 3-phosphate => CMP + H+ + Phosphatidylglycerophosphate (dihexadec-9-enoyl, n-C16:1)  (cytosol)
   Genes: WP_001160187.1 or ECEC1864_RS15620 or ECEC1864_RS12820
   MetaNetX MNXR69697

68. phosphatidylglycerol phosphate phosphatase (n-C16:1) (PGPP161), EC 3.1.3.27
   H2O + Phosphatidylglycerophosphate (dihexadec-9-enoyl, n-C16:1) => Phosphatidylglycerol (dihexadec-9-enoyl, n-C16:1) + phosphate  (cytosol)
   Genes: (WP_000154043.1 or ECEC1864_RS22045) or (ECEC1864_RS16050 or WP_001256538.1)
   MetaNetX MNXR69685

69. Phosphatidylserine syntase (n-C16:1) (PSSA161), EC 2.7.8.8
   CDP-1,2-dihexadec-9-enoylglycerol + L-serine => CMP + H+ + phosphatidylserine (dihexadec-9-enoyl, n-C16:1)  (cytosol)
   Genes: ECEC1864_RS08740
   MetaNetX MNXR69816

70. Phosphatidylserine decarboxylase (n-C16:1) (PSD161), EC 4.1.1.65
   H+ + phosphatidylserine (dihexadec-9-enoyl, n-C16:1) => CO2 + phosphatidylethanolamine (dihexadec-9enoyl, n-C16:1)  (cytosol)
   Genes: ECEC1864_RS00805
   MetaNetX MNXR84036

71. Lysophospholipase L1 (2-acylglycerophosphotidate, n-C16:1) (LPLIPAL1A161), EC 3.1.1.5
   1-hexadec-9-enoyl-sn-glycerol 3-phosphate + H2O => Glycerol 3-phosphate + H+ + Hexadecenoate (n-C16:1)  (cytosol)
   Genes: WP_000487652.1 or ECEC1864_RS02530
   MetaNetX MNXR80380

72. glycerol-3-phosphate acyltransferase (C18:0) (G3PAT180), EC 2.3.1.15
   Glycerol 3-phosphate + Octadecanoyl-ACP (n-C18:0ACP) => 1-octadecanoyl-sn-glycerol 3-phosphate + acyl carrier protein  (cytosol)
   Genes: (WP_001272796.1 or ECEC1864_RS01465) or (ECEC1864_RS06515 and ECEC1864_RS17800)
   MetaNetX MNXR82926

73. stearoyl-1-acylglycerol-3-phosphate O-acyltransferase (ACOAAGPAT180), EC 2.3.1.51
   1-octadecanoyl-sn-glycerol 3-phosphate + Stearoyl-CoA (n-C18:0CoA) => CoA + 1,2-dioctadecanoyl-sn-glycerol 3-phosphate  (cytosol)
   Genes: ECEC1864_RS06700 or WP_000965712.1
   MetaNetX MNXR94334

74. CDP-diacylglycerol synthetase (n-C18:0) (DASYN180), EC 2.7.7.41
   CTP + H+ + 1,2-dioctadecanoyl-sn-glycerol 3-phosphate => CDP-1,2-dioctadecanoylglycerol + Diphosphate  (cytosol)
   Genes: WP_000890958.1 or ECEC1864_RS23395 or ECEC1864_RS15615 or WP_000922446.1
   MetaNetX MNXR82154

75. CDP-Diacylglycerol pyrophostatase (n-C18:0) (CDAPPA180), EC 3.6.1.26
   CDP-1,2-dioctadecanoylglycerol + H2O => CMP + 2 H+ + 1,2-dioctadecanoyl-sn-glycerol 3-phosphate  (cytosol)
   Genes: ECEC1864_RS02095 or WP_000708998.1
   MetaNetX MNXR81886

76. Phosphatidylglycerol synthase (n-C18:0) (PGSA180), EC 2.7.8.5
   CDP-1,2-dioctadecanoylglycerol + Glycerol 3-phosphate => CMP + H+ + Phosphatidylglycerophosphate (dioctadecanoyl, n-C18:0)  (cytosol)
   Genes: ECEC1864_RS15620 or ECEC1864_RS12820 or WP_001160187.1
   MetaNetX MNXR69698

77. phosphatidylglycerol phosphate phosphatase (n-C18:0) (PGPP180), EC 3.1.3.27
   H2O + Phosphatidylglycerophosphate (dioctadecanoyl, n-C18:0) => Phosphatidylglycerol (dioctadecanoyl, n-C18:0) + phosphate  (cytosol)
   Genes: (WP_000154043.1 or ECEC1864_RS22045) or (ECEC1864_RS16050 or WP_001256538.1)
   MetaNetX MNXR69686

78. Phosphatidylserine syntase (n-C18:0) (PSSA180), EC 2.7.8.8
   CDP-1,2-dioctadecanoylglycerol + L-serine => CMP + H+ + phosphatidylserine (dioctadecanoyl, n-C18:0)  (cytosol)
   Genes: ECEC1864_RS08740
   MetaNetX MNXR69817

79. Phosphatidylserine decarboxylase (n-C18:0) (PSD180), EC 4.1.1.65
   H+ + phosphatidylserine (dioctadecanoyl, n-C18:0) => CO2 + phosphatidylethanolamine (dioctadecanoyl, n-C18:0)  (cytosol)
   Genes: ECEC1864_RS00805
   MetaNetX MNXR69806

80. 1-octadecanoyl-sn-glycerol 3-phosphate O-acyltransferase (n-C18:0) (AGPAT180), EC 2.3.1.51
   1-octadecanoyl-sn-glycerol 3-phosphate + Octadecanoyl-ACP (n-C18:0ACP) => acyl carrier protein + 1,2-dioctadecanoyl-sn-glycerol 3-phosphate  (cytosol)
   Genes: WP_000965712.1 or ECEC1864_RS06700
   MetaNetX MNXR81586

81. Lysophospholipase L1 (2-acylglycerophosphotidate, n-C18:0) (LPLIPAL1A180), EC 3.1.1.5
   1-octadecanoyl-sn-glycerol 3-phosphate + H2O => Glycerol 3-phosphate + H+ + octadecanoate (n-C18:0)  (cytosol)
   Genes: WP_000487652.1 or ECEC1864_RS02530
   MetaNetX MNXR69336

82. glycerol-3-phosphate acyltransferase (C18:1) (G3PAT181), EC 2.3.1.15
   Glycerol 3-phosphate + cis-octadec-11-enoyl-[acyl-carrier protein] (n-C18:1) => 1-octadec-11-enoyl-sn-glycerol 3-phosphate + acyl carrier protein  (cytosol)
   Genes: (WP_001272796.1 or ECEC1864_RS01465) or (ECEC1864_RS17800 and ECEC1864_RS06515)
   MetaNetX MNXR82928

83. 1-octadec-7-enoyl-sn-glycerol 3-phosphate O-acyltransferase (n-C18:1) (AGPAT181), EC 2.3.1.51
   1-octadec-11-enoyl-sn-glycerol 3-phosphate + cis-octadec-11-enoyl-[acyl-carrier protein] (n-C18:1) => acyl carrier protein + 1,2-dioctadec-11-enoyl-sn-glycerol 3-phosphate  (cytosol)
   Genes: WP_000965712.1 or ECEC1864_RS06700
   MetaNetX MNXR81588

84. CDP-diacylglycerol synthetase (n-C18:1) (DASYN181), EC 2.7.7.41
   CTP + H+ + 1,2-dioctadec-11-enoyl-sn-glycerol 3-phosphate => CDP-1,2-dioctadec-11-enoylglycerol + Diphosphate  (cytosol)
   Genes: WP_000890958.1 or ECEC1864_RS23395 or ECEC1864_RS15615 or WP_000922446.1
   MetaNetX MNXR68654

85. CDP-Diacylglycerol pyrophostatase (n-C18:1) (CDAPPA181), EC 3.6.1.26
   CDP-1,2-dioctadec-11-enoylglycerol + H2O => CMP + 2 H+ + 1,2-dioctadec-11-enoyl-sn-glycerol 3-phosphate  (cytosol)
   Genes: WP_000708998.1 or ECEC1864_RS02095
   MetaNetX MNXR68495

86. Phosphatidylglycerol synthase (n-C18:1) (PGSA181), EC 2.7.8.5
   CDP-1,2-dioctadec-11-enoylglycerol + Glycerol 3-phosphate => CMP + H+ + Phosphatidylglycerophosphate (dioctadec-11-enoyl, n-C18:1)  (cytosol)
   Genes: WP_001160187.1 or ECEC1864_RS15620 or ECEC1864_RS12820
   MetaNetX MNXR69699

87. phosphatidylglycerol phosphate phosphatase (n-C18:1) (PGPP181), EC 3.1.3.27
   H2O + Phosphatidylglycerophosphate (dioctadec-11-enoyl, n-C18:1) => Phosphatidylglycerol (dioctadec-11-enoyl, n-C18:1) + phosphate  (cytosol)
   Genes: (ECEC1864_RS22045 or WP_000154043.1) or (WP_001256538.1 or ECEC1864_RS16050)
   MetaNetX MNXR69687

88. Phosphatidylserine syntase (n-C18:1) (PSSA181), EC 2.7.8.8
   CDP-1,2-dioctadec-11-enoylglycerol + L-serine => CMP + H+ + phosphatidylserine (dioctadec-11-enoyl, n-C18:1)  (cytosol)
   Genes: ECEC1864_RS08740
   MetaNetX MNXR69818

89. Phosphatidylserine decarboxylase (n-C18:1) (PSD181), EC 4.1.1.65
   H+ + phosphatidylserine (dioctadec-11-enoyl, n-C18:1) => CO2 + phosphatidylethanolamine (dioctadec-11-enoyl, n-C18:1)  (cytosol)
   Genes: ECEC1864_RS00805
   MetaNetX MNXR69807

90. Lysophospholipase L1 (2-acylglycerophosphotidate, n-C18:1) (LPLIPAL1A181), EC 3.1.1.5
   1-octadec-11-enoyl-sn-glycerol 3-phosphate + H2O => Glycerol 3-phosphate + H+ + octadecenoate (n-C18:1)  (cytosol)
   Genes: WP_000487652.1 or ECEC1864_RS02530
   MetaNetX MNXR69337

91. anteisopentadecanoyl-glycerol-3-phosphate O-acyltransferase (G3PATAI15), EC 2.3.1.15
   fa4coa,Anteiso-C15:0 CoA Anteisopentadecanoyl-CoA + Glycerol 3-phosphate + H+ => 1-anteisopentadecanoyl-sn-glycerol 3-phosphate (12-methyl-tetradecanoyl, anteiso-C15) + CoA  (cytosol)
   Genes: (WP_001272796.1 or ECEC1864_RS01465) or (ECEC1864_RS17800 and ECEC1864_RS06515)
   MetaNetX MNXR28666

92. anteisopentadecanoyl-1-acylglycerol-3-phosphate O-acyltransferase (ACOAAGPATAI15), EC 2.3.1.51
   1-anteisopentadecanoyl-sn-glycerol 3-phosphate (12-methyl-tetradecanoyl, anteiso-C15) + fa4coa,Anteiso-C15:0 CoA Anteisopentadecanoyl-CoA => CoA + H+ + 1,2-dianteisopentadecanoyl-sn-glycerol 3-phosphate (12-methyl-tetradecanoyl, anteiso-C15)  (cytosol)
   Genes: ECEC1864_RS06700 or WP_000965712.1
   MetaNetX MNXR28675

93. anteisopentadecanoyl-phosphatidate cytidylyltransferase (DASYNAI15), EC 2.7.7.41
   CTP + H+ + 1,2-dianteisopentadecanoyl-sn-glycerol 3-phosphate (12-methyl-tetradecanoyl, anteiso-C15) => CDP-1,2-dianteisopentadecanoylglycerol (12-methyl-tetradecanoyl, anteiso-C15) + Diphosphate  (cytosol)
   Genes: ECEC1864_RS23395 or WP_000890958.1 or WP_000922446.1 or ECEC1864_RS15615
   MetaNetX MNXR80505

94. anteisopentadecanoyl-CDPdiacylglycerolsn-glycerol-3-phosphate 3-phosphatidyltransferase (PGSAAI15), EC 2.7.8.5
   CDP-1,2-dianteisopentadecanoylglycerol (12-methyl-tetradecanoyl, anteiso-C15) + Glycerol 3-phosphate => CMP + H+ + Phosphatidylglycerophosphate (12-methyl-tetradecanoyl, anteiso-C15)  (cytosol)
   Genes: WP_001160187.1 or ECEC1864_RS12820 or ECEC1864_RS15620
   MetaNetX MNXR28720

95. anteisopentadecanoyl-Phosphatidylglycerophosphate phosphohydrolase (PGPPAI15), EC 3.1.3.27
   H2O + Phosphatidylglycerophosphate (12-methyl-tetradecanoyl, anteiso-C15) => Phosphatidylglycerol (12-methyl-tetradecanoyl, anteiso-C15) + phosphate  (cytosol)
   Genes: (WP_000154043.1 or ECEC1864_RS22045) or (ECEC1864_RS16050 or WP_001256538.1)
   MetaNetX MNXR28726

96. anteisopentadecanoyl-CDPdiacylglycerol-serine O-phosphatidyltransferase (PSSAAI15), EC 2.7.8.8
   CDP-1,2-dianteisopentadecanoylglycerol (12-methyl-tetradecanoyl, anteiso-C15) + L-serine => CMP + H+ + Phosphatidylserine (12-methyl-tetradecanoyl, anteiso-C15)  (cytosol)
   Genes: ECEC1864_RS08740
   MetaNetX MNXR28687

97. anteisopentadecanoyl-phosphatidylserine decarboxylase (PSDAI15), EC 4.1.1.65
   H+ + Phosphatidylserine (12-methyl-tetradecanoyl, anteiso-C15) => CO2 + Phosphatidylethanolamine (12-methyl-tetradecanoyl, anteiso-C15)  (cytosol)
   Genes: ECEC1864_RS00805
   MetaNetX MNXR28693

98. anteisoheptadecanoyl-glycerol-3-phosphate O-acyltransferase (G3PATAI17), EC 2.3.1.15
   fa12coa,Anteiso-C17:0 CoA Anteisoheptadecanoyl-CoA + Glycerol 3-phosphate => 1-anteisoheptadecanoyl-sn-glycerol 3-phosphate (14-methyl-hexadecanoyl, anteiso-C17) + CoA  (cytosol)
   Genes: (WP_001272796.1 or ECEC1864_RS01465) or (ECEC1864_RS17800 and ECEC1864_RS06515)
   MetaNetX MNXR28663

99. anteisoheptadecanoyl-1-acylglycerol-3-phosphate O-acyltransferase (ACOAAGPATAI17), EC 2.3.1.51
   1-anteisoheptadecanoyl-sn-glycerol 3-phosphate (14-methyl-hexadecanoyl, anteiso-C17) + fa12coa,Anteiso-C17:0 CoA Anteisoheptadecanoyl-CoA => CoA + 1,2-dianteisoheptadecanoyl-sn-glycerol 3-phosphate (14-methyl-hexadecanoyl, anteiso-C17)  (cytosol)
   Genes: WP_000965712.1 or ECEC1864_RS06700
   MetaNetX MNXR28671

100. anteisoheptadecanoyl-phosphatidate cytidylyltransferase (DASYNAI17), EC 2.7.7.41
   CTP + H+ + 1,2-dianteisoheptadecanoyl-sn-glycerol 3-phosphate (14-methyl-hexadecanoyl, anteiso-C17) => CDP-1,2-dianteisoheptadecanoylglycerol (14-methyl-hexadecanoyl, anteiso-C17) + Diphosphate  (cytosol)
   Genes: ECEC1864_RS23395 or WP_000890958.1 or WP_000922446.1 or ECEC1864_RS15615
   MetaNetX MNXR80502

101. anteisoheptadecanoyl-CDPdiacylglycerolsn-glycerol-3-phosphate 3-phosphatidyltransferase (PGSAAI17), EC 2.7.8.5
   CDP-1,2-dianteisoheptadecanoylglycerol (14-methyl-hexadecanoyl, anteiso-C17) + Glycerol 3-phosphate => CMP + H+ + Phosphatidylglycerophosphate (14-methyl-hexadecanoyl, anteiso-C17)  (cytosol)
   Genes: WP_001160187.1 or ECEC1864_RS15620 or ECEC1864_RS12820
   MetaNetX MNXR28717

102. anteisoheptadecanoyl-Phosphatidylglycerophosphate phosphohydrolase (PGPPAI17), EC 3.1.3.27
   H2O + Phosphatidylglycerophosphate (14-methyl-hexadecanoyl, anteiso-C17) => Phosphatidylglycerol (14-methyl-hexadecanoyl, anteiso-C17) + phosphate  (cytosol)
   Genes: (WP_000154043.1 or ECEC1864_RS22045) or (WP_001256538.1 or ECEC1864_RS16050)
   MetaNetX MNXR28723

103. anteisoheptadecanoyl-CDPdiacylglycerol-serine O-phosphatidyltransferase (PSSAAI17), EC 2.7.8.8
   CDP-1,2-dianteisoheptadecanoylglycerol (14-methyl-hexadecanoyl, anteiso-C17) + L-serine => CMP + H+ + Phosphatidylserine (14-methyl-hexadecanoyl, anteiso-C17)  (cytosol)
   Genes: ECEC1864_RS08740
   MetaNetX MNXR28684